Path2Models BMID000000141068: Glucosinolate biosynthesis
Organism: Bacillus cereus (strain ZK / E33L)
4 reactions and 5 genes.
The model assigns no subsystems; reactions are grouped by the KEGG pathway of their KEGG reaction, so a group may be only a fragment of its pathway. Arrows are two-way because the pipeline did not curate directions.

1. L-methionine:2-oxo-acid aminotransferase (MNXR18258_i), EC 2.6.1.-, 2.6.1.88
   4-methylthio-2-oxobutanoate + an L-amino acid <=> a 2-oxocarboxylate + L-methionine zwitterion  (intracellular)
   KEGG R08618

2. L-Valine:2-oxoglutarate aminotransferase (MNXR32586_i), EC 2.6.1.42, 2.6.1.6
   3-methyl-2-oxobutanoate + L-glutamate <=> L-valine zwitterion + 2-oxoglutarate  (intracellular)
   Genes: BCZK1281 or BCZK1665 or BCZK3917 or MetaCyc_GHG7_1362_MONOMER or MetaCyc_GHG7_1741_MONOMER
   KEGG R01214

3. L-Isoleucine:2-oxoglutarate aminotransferase (MNXR31743_i), EC 2.6.1.42, 2.6.1.67
   2-oxoglutarate + L-isoleucine zwitterion <=> (S)-3-methyl-2-oxovalerate + L-glutamate  (intracellular)
   Genes: BCZK1281 or BCZK1665 or BCZK3917 or MetaCyc_GHG7_1362_MONOMER or MetaCyc_GHG7_1741_MONOMER
   KEGG R02199

4. L-Leucine:2-oxoglutarate aminotransferase (MNXR31792_i), EC 2.6.1.42, 2.6.1.6, 2.6.1.67
   4-methyl-2-oxopentanoate + L-glutamate <=> L-leucine zwitterion + 2-oxoglutarate  (intracellular)
   Genes: BCZK1281 or BCZK1665 or BCZK3917 or MetaCyc_GHG7_1362_MONOMER or MetaCyc_GHG7_1741_MONOMER
   KEGG R01090

Genes: BCZK1281, BCZK1665, BCZK3917, MetaCyc_GHG7_1362_MONOMER, MetaCyc_GHG7_1741_MONOMER